Organism: Escherichia coli O157:H7
Category: Metabolite Pathway / Metabolic
Propagated by homology from SMP0653530

## Summary
The metabolism of 1-Acyl-sn-glycero-3-phosphoethanolamine compounds represents a tightly coordinated sequence of biosynthetic and degradative processes that connect lipid metabolism with central carbon pathways such as glycolysis. The pathway typically begins with the formation of glycerol 3-phosphate, generated through the NADPH-dependent reduction of dihydroxyacetone phosphate (DHAP) by glycerol-3-phosphate dehydrogenase, linking the lipid pathway to glycolytic intermediates. This glycerol 3-phosphate then serves as a foundational scaffold for phospholipid biosynthesis. In the first acylation step, glycerol-3-phosphate acyltransferase transfers an acyl group from a corresponding acyl-CoA (such as lauroyl-, myristoyl-, or palmitoyl-CoA) to the sn-1 position, producing a lysophosphatidic acid (LysoPA) species. A second acyl chain, typically unsaturated, is added at the sn-2 position by 1-acylglycerol-3-phosphate O-acyltransferase, forming a fully acylated phosphatidic acid (PA). This PA is then activated by CDP-diglyceride synthetase using cytidine triphosphate (CTP) to yield CDP-diacylglycerol (CDP-DG), a key intermediate in the biosynthesis of phospholipids. Through the action of phosphatidylserine synthase, L-serine is incorporated to form phosphatidylserine (PS), which is subsequently decarboxylated by phosphatidylserine decarboxylase to produce phosphatidylethanolamine (PE). This PE can then undergo N-acylation of its ethanolamine headgroup, catalyzed by phospholipase A1, which transfers an additional acyl group (often saturated) from an acyl-CoA to form 1-Acyl-sn-glycero-3-phosphoethanolamine (N-acyl-PE). At this point, the N-acyl-PE molecule may function as a membrane-associated signaling or structural lipid. However, it can also be routed back into central metabolism. Glycerophosphoryl diester phosphodiesterase hydrolyzes the compound to yield 1-acyl-sn-glycerol 3-phosphate, ethanolamine, and a proton. The liberated ethanolamine is further catabolized by ethanolamine ammonia-lyase, which converts it into acetaldehyde and ammonia. Acetaldehyde is then oxidized by acetaldehyde dehydrogenase in the presence of NAD⁺ and Coenzyme A to form acetyl-CoA, a core metabolic intermediate that feeds directly into the TCA cycle or glycolysis via the acetyl-CoA.

## References
PMID 8041620, PMID 9278503, PMID 16738553, PMID 10074094, PMID 6251087, PMID 6997313, PMID 1557036, PMID 2995358, PMID 2002065, PMID 9205837, PMID 3042771, PMID 7610040, PMID 1851953, PMID 2829735

Pathway: 2-Acyl-sn-glycero-3-phosphoglycerol (n-C12:0) metabolism (SMP0678210)